AGORA2 Bacillus cereus VD118: Pyrimidine catabolism
Organism: Bacillus cereus VD118
20 reactions and 31 genes.

- 2-Deoxy-5-hydroxymethylcytidine-5-diphosphate + ATP <-> 2-Deoxy-5-hydroxymethylcytidine-5-triphosphate + ADP in the cytosol. ATP:2-deoxy-5-hydroxymethylcytidine-5-diphosphate phosphotransferase, encoded by WP_002064527.1.
- cytosine + H2O + H+ -> Ammonium + uracil in the cytosol. Cytosine Deaminase (EC 3.5.4.1), encoded by IIQ_RS23560.
- phosphate + Uridine <-> alpha-D-Ribose 1-phosphate + uracil in the cytosol. Pyrimidine-Nucleoside Phosphorylase (Uracil) (EC 2.4.2.2, 2.4.2.3), encoded by WP_002158325.1 or IIQ_RS10070 or WP_016106091.1 or IIQ_RS21515.
- cytosine + alpha-D-Ribose 1-phosphate <-> Cytidine + phosphate in the cytosol. pyrimidine nucleoside phosphorylase cytosine (EC 2.4.2.2), encoded by IIQ_RS10070 or WP_002158325.1 or WP_016106091.1 or IIQ_RS21515.
- Cytidine + H2O + H+ -> Ammonium + Uridine in the cytosol. Cytidine Deaminase (EC 3.5.4.5), encoded by (IIQ_RS10075 or WP_002111886.1 or WP_002158324.1 or IIQ_RS22575) or IIQ_RS21975.
- dCMP + H2O + H+ -> dUMP + Ammonium in the cytosol. dCMP deaminase irreversible, encoded by IIQ_RS22700.
- dUMP + H2O -> Deoxyuridine + phosphate in the cytosol. 5-Nucleotidase (dUMP) (EC 3.1.3.5, 3.1.3.89), encoded by IIQ_RS03620 or IIQ_RS21590.
- dCTP + 2 H2O -> dUMP + Ammonium + Diphosphate in the cytosol. dCTP aminohydrolase (dUMP-forming), encoded by WP_002158324.1 or IIQ_RS22575 or IIQ_RS10075 or WP_002111886.1.
- (S)-dihydroorotate + NAD+ -> H+ + NADH + Orotate in the cytosol. NAD dependent dihydoorotic acid dehydrogenase, encoded by 1053231.3.4231_11.peg or 1053231.3.4232_10.peg.
- 5,6-dihydrouracil + H2O -> N-carbamoyl-beta-alaninate + H+ in the cytosol. Dihydropyrimidinase (5, 6-Dihydrouracil) (EC 3.5.2.2), encoded by IIQ_RS11645 or IIQ_RS05465 or IIQ_RS13225 or IIQ_RS17115.
- dUTP + H2O -> dUMP + H+ + Diphosphate in the cytosol. DUTP Diphosphatase (EC 3.6.1.-, 3.6.1.23, 3.6.1.9), encoded by WP_002158692.1 or IIQ_RS02735 or WP_016104947.1 or WP_016104045.1 or IIQ_RS13315 or WP_002110185.1 or IIQ_RS01065 or IIQ_RS07915 or WP_016103373.1.
- 5-Methylcytosine + H2O + H+ -> Ammonium + Thymine in the cytosol. 5-Methylcytosine aminohydrolase (EC 3.5.4.1), encoded by IIQ_RS23560.
- H+ + NADH + Thymine -> 5,6-dihydrothymine + NAD+ in the cytosol. 5, 6-Dihydrothymine:NAD+ Oxidoreductase (EC 1.3.1.1), encoded by IIQ_RS14685 or WP_016105170.1.
- 5,6-dihydrothymine + H2O -> 3-Ureidoisobutyrate + H+ in the cytosol. Dihydropyrimidinase (Dihydrothymine) (EC 3.5.2.2), encoded by IIQ_RS11645 or IIQ_RS05465 or IIQ_RS13225 or IIQ_RS17115.
- H2O + UMP -> phosphate + Uridine in the cytosol. 5-Nucleotidase (UMP) (EC 3.1.3.5), encoded by IIQ_RS21590 or IIQ_RS03620.
- dCMP + H2O -> Deoxycytidine + phosphate in the cytosol. 5-Nucleotidase (dCMP) (EC 3.1.3.5, 3.1.3.89), encoded by IIQ_RS03620 or IIQ_RS21590.
- Deoxycytidine + H2O + H+ -> Deoxyuridine + Ammonium in the cytosol. Deoxycytidine Deaminase (EC 3.5.4.5), encoded by (IIQ_RS22575 or WP_002158324.1 or IIQ_RS10075 or WP_002111886.1) or IIQ_RS21975.
- CMP + H2O -> Cytidine + phosphate in the cytosol. 5-Nucleotidase (CMP) (EC 3.1.3.5, 3.1.3.91), encoded by IIQ_RS03620 or IIQ_RS21590.
- dTMP + H2O -> phosphate + Thymidine in the cytosol. 5-Nucleotidase (dTMP) (EC 3.1.3.35, 3.1.3.5, 3.1.3.89), encoded by IIQ_RS03620 or IIQ_RS21590.
- 5,6-dihydrouracil + NAD+ -> H+ + NADH + uracil in the cytosol. 5, 6-Dihydrouracil:NAD+ Oxidoreductase (EC 1.3.1.1), encoded by WP_016105170.1 or IIQ_RS14685.

Genes: WP_002064527.1, IIQ_RS23560, IIQ_RS10075, WP_002111886.1, WP_002158324.1, IIQ_RS22575, IIQ_RS21975, IIQ_RS22700, 1053231.3.4231_11.peg, 1053231.3.4232_10.peg, IIQ_RS11645, IIQ_RS05465, IIQ_RS13225, IIQ_RS17115, WP_002158692.1, IIQ_RS02735, WP_016104947.1, WP_016104045.1, IIQ_RS13315, WP_002110185.1, IIQ_RS01065, IIQ_RS07915, WP_016103373.1, IIQ_RS03620, IIQ_RS21590, IIQ_RS10070, WP_002158325.1, WP_016106091.1, IIQ_RS21515, WP_016105170.1, IIQ_RS14685